# Lipoic acid metabolism - Burkholderia humptydooensis MSMB43
KEGG pathway bud00785
Organism: Burkholderia humptydooensis MSMB43 (Prokaryotes > Bacteria > Betaproteobacteria > Burkholderia)
Derived from the reference map by orthology, which does not show that the pathway is active here.
Class: Metabolism > Metabolism of cofactors and vitamins

Pyruvate oxidation, pyruvate => acetyl-CoA (module M00307, complete in this genome)
1. Pyruvate + Thiamin diphosphate => 2-(alpha-Hydroxyethyl)thiamine diphosphate. Pyruvate + Thiamin diphosphate <=> 2-(alpha-Hydroxyethyl)thiamine diphosphate + CO2 (R00014, EC 1.2.4.1). Catalysed by pyruvate dehydrogenase E1 component: aceE (AQ610_06785), AQ610_22090.
2. 2-(alpha-Hydroxyethyl)thiamine diphosphate + Enzyme N6-(lipoyl)lysine <=> [Dihydrolipoyllysine-residue acetyltransferase] S-acetyldihydrolipoyllysine + Thiamin diphosphate (R03270, EC 1.2.4.1). Catalysed by pyruvate dehydrogenase E1 component: aceE, AQ610_22090.
3. [Dihydrolipoyllysine-residue acetyltransferase] S-acetyldihydrolipoyllysine => Acetyl-CoA + Enzyme N6-(dihydrolipoyl)lysine. Acetyl-CoA + Enzyme N6-(dihydrolipoyl)lysine <=> CoA + [Dihydrolipoyllysine-residue acetyltransferase] S-acetyldihydrolipoyllysine (R02569, EC 2.3.1.12). Catalysed by pyruvate dehydrogenase E2 component (dihydrolipoyllysine-residue acetyltransferase): AQ610_06790, AQ610_08350.
* Alternative to steps 1-3: Pyruvate => Acetyl-CoA. Pyruvate + CoA + NAD+ <=> Acetyl-CoA + CO2 + NADH + H+ (R00209, EC 1.2.1.104). Catalysed by pyruvate dehydrogenase E1 component: aceE, AQ610_22090; dihydrolipoyl dehydrogenase: AQ610_06795, AQ610_10715, AQ610_31275; pyruvate dehydrogenase E2 component (dihydrolipoyllysine-residue acetyltransferase): AQ610_06790, AQ610_08350.
4. Enzyme N6-(dihydrolipoyl)lysine <=> Enzyme N6-(lipoyl)lysine. Enzyme N6-(dihydrolipoyl)lysine + NAD+ <=> Enzyme N6-(lipoyl)lysine + NADH + H+ (R07618, EC 1.8.1.4). Catalysed by dihydrolipoyl dehydrogenase: AQ610_06795, AQ610_10715, AQ610_31275.

Lipoic acid biosynthesis, plants and bacteria, octanoyl-ACP => dihydrolipoyl-E2/H (module M00881, complete in this genome)
1. Octanoyl-[acp] => [Lipoyl-carrier protein E2]-N6-octanoyl-L-lysine. Octanoyl-[acp] + Lipoyl-carrier protein E2 <=> [Lipoyl-carrier protein E2]-N6-octanoyl-L-lysine + Acyl-carrier protein (R12427, EC 2.3.1.181). Catalysed by lipoyl(octanoyl) transferase: AQ610_16625.
2. [Lipoyl-carrier protein E2]-N6-octanoyl-L-lysine => Enzyme N6-(dihydrolipoyl)lysine. [Lipoyl-carrier protein E2]-N6-octanoyl-L-lysine + [Fe-S] cluster scaffold protein carrying a [4Fe-4S]2+ cluster + 2 S-Adenosyl-L-methionine + 2 Reduced [2Fe-2S] ferredoxin + 8 H+ <=> Enzyme N6-(dihydrolipoyl)lysine + [Fe-S] cluster scaffold protein + 2 Hydrogen sulfide + 4 Fe2+ + 2 L-Methionine + 2 5'-Deoxyadenosine + 2 Oxidized [2Fe-2S] ferredoxin (R12423, EC 2.8.1.8). Catalysed by lipoyl synthase: AQ610_16620.
3. From the substrate of step 1: Octanoyl-[acp] => [Glycine cleavage system H]-N6-octanoyl-L-lysine. Octanoyl-[acp] + Glycine cleavage system H <=> [Glycine cleavage system H]-N6-octanoyl-L-lysine + Acyl-carrier protein (R12428, EC 2.3.1.181). Catalysed by lipoyl(octanoyl) transferase: AQ610_16625.
4. [Glycine cleavage system H]-N6-octanoyl-L-lysine => Dihydrolipoylprotein. [Glycine cleavage system H]-N6-octanoyl-L-lysine + [Fe-S] cluster scaffold protein carrying a [4Fe-4S]2+ cluster + 2 S-Adenosyl-L-methionine + 2 Reduced [2Fe-2S] ferredoxin + 8 H+ <=> Dihydrolipoylprotein + [Fe-S] cluster scaffold protein + 2 Hydrogen sulfide + 4 Fe2+ + 2 L-Methionine + 2 5'-Deoxyadenosine + 2 Oxidized [2Fe-2S] ferredoxin (R12424, EC 2.8.1.8). Catalysed by lipoyl synthase: AQ610_16620.

Glycine cleavage system (module M00621, complete in this genome)
1. Glycine + Lipoylprotein <=> [Protein]-S8-aminomethyldihydrolipoyllysine + CO2 (R03425, EC 1.4.4.2). Catalysed by glycine cleavage system P protein (glycine dehydrogenase): AQ610_00770.
2. [Protein]-S8-aminomethyldihydrolipoyllysine + Tetrahydrofolate <=> Dihydrolipoylprotein + 5,10-Methylenetetrahydrofolate + Ammonia (R04125, EC 2.1.2.10). Catalysed by glycine cleavage system T protein (aminomethyltransferase): AQ610_00780.
3. Dihydrolipoylprotein <=> Lipoylprotein. Dihydrolipoylprotein + NAD+ <=> Lipoylprotein + NADH + H+ (R03815, EC 1.8.1.4). Catalysed by dihydrolipoyl dehydrogenase: AQ610_06795, AQ610_10715, AQ610_31275.
4. From the substrate of step 2: Glycine + Tetrahydrofolate => Ammonia + 5,10-Methylenetetrahydrofolate. Glycine + Tetrahydrofolate + NAD+ <=> 5,10-Methylenetetrahydrofolate + Ammonia + CO2 + NADH + H+ (R01221, EC 1.4.1.27). Catalysed by glycine cleavage system P protein (glycine dehydrogenase): AQ610_00770; dihydrolipoyl dehydrogenase: AQ610_06795, AQ610_10715, AQ610_31275; glycine cleavage system T protein (aminomethyltransferase): AQ610_00780; glycine cleavage system H protein: AQ610_00775.

Further reactions
* Links Enzyme N6-(dihydrolipoyl)lysine + 2-Methylpropanoyl-CoA and [Dihydrolipoyllysine-residue (2-methylpropanoyl)transferase] S-(2-methylpropanoyl)dihydrolipoyllysine. 2-Methylpropanoyl-CoA + Enzyme N6-(dihydrolipoyl)lysine <=> CoA + [Dihydrolipoyllysine-residue (2-methylpropanoyl)transferase] S-(2-methylpropanoyl)dihydrolipoyllysine (R02662, EC 2.3.1.168). Catalysed by 2-oxoisovalerate dehydrogenase E2 component (dihydrolipoyl transacylase): AQ610_20250, AQ610_31280.
* Links Enzyme N6-(dihydrolipoyl)lysine + (S)-2-Methylbutanoyl-CoA and [Dihydrolipoyllysine-residue (2-methylpropanoyl)transferase] S-(2-methylbutanoyl)dihydrolipoyllysine. (S)-2-Methylbutanoyl-CoA + Enzyme N6-(dihydrolipoyl)lysine <=> CoA + [Dihydrolipoyllysine-residue (2-methylpropanoyl)transferase] S-(2-methylbutanoyl)dihydrolipoyllysine (R03174, EC 2.3.1.168). Catalysed by 2-oxoisovalerate dehydrogenase E2 component (dihydrolipoyl transacylase): AQ610_20250, AQ610_31280.
* Links Enzyme N6-(dihydrolipoyl)lysine + 3-Methylbutanoyl-CoA and [Dihydrolipoyllysine-residue (2-methylpropanoyl)transferase] S-(3-methylbutanoyl)dihydrolipoyllysine. 3-Methylbutanoyl-CoA + Enzyme N6-(dihydrolipoyl)lysine <=> CoA + [Dihydrolipoyllysine-residue (2-methylpropanoyl)transferase] S-(3-methylbutanoyl)dihydrolipoyllysine (R04097, EC 2.3.1.168). Catalysed by 2-oxoisovalerate dehydrogenase E2 component (dihydrolipoyl transacylase): AQ610_20250, AQ610_31280.
* 2-Oxoglutarate + Thiamin diphosphate => 3-Carboxy-1-hydroxypropyl-ThPP. 2-Oxoglutarate + Thiamin diphosphate <=> 3-Carboxy-1-hydroxypropyl-ThPP + CO2 (R00621, EC 1.2.4.2). Catalysed by 2-oxoglutarate dehydrogenase E1 component: sucA (AQ610_10725).
* 3-Carboxy-1-hydroxypropyl-ThPP + Enzyme N6-(lipoyl)lysine <=> [Dihydrolipoyllysine-residue succinyltransferase] S-succinyldihydrolipoyllysine + Thiamin diphosphate (R03316, EC 1.2.4.2). Catalysed by 2-oxoglutarate dehydrogenase E1 component: sucA.
* Links Thiamin diphosphate + 3-Methyl-2-oxobutanoic acid and 2-Methyl-1-hydroxypropyl-ThPP. 3-Methyl-2-oxobutanoic acid + Thiamin diphosphate <=> 2-Methyl-1-hydroxypropyl-ThPP + CO2 (R07599, EC 1.2.4.4). Catalysed by 2-oxoisovalerate dehydrogenase E1 component subunit alpha: AQ610_20240, AQ610_31290; 2-oxoisovalerate dehydrogenase E1 component subunit beta: AQ610_20245, AQ610_31285.
* Links 2-Methyl-1-hydroxypropyl-ThPP + Enzyme N6-(lipoyl)lysine and Thiamin diphosphate + [Dihydrolipoyllysine-residue (2-methylpropanoyl)transferase] S-(2-methylpropanoyl)dihydrolipoyllysine. 2-Methyl-1-hydroxypropyl-ThPP + Enzyme N6-(lipoyl)lysine <=> [Dihydrolipoyllysine-residue (2-methylpropanoyl)transferase] S-(2-methylpropanoyl)dihydrolipoyllysine + Thiamin diphosphate (R07600, EC 1.2.4.4). Catalysed by 2-oxoisovalerate dehydrogenase E1 component subunit alpha: AQ610_20240, AQ610_31290; 2-oxoisovalerate dehydrogenase E1 component subunit beta: AQ610_20245, AQ610_31285.
* Links Thiamin diphosphate + 4-Methyl-2-oxopentanoate and 3-Methyl-1-hydroxybutyl-ThPP. 4-Methyl-2-oxopentanoate + Thiamin diphosphate <=> 3-Methyl-1-hydroxybutyl-ThPP + CO2 (R07601, EC 1.2.4.4). Catalysed by 2-oxoisovalerate dehydrogenase E1 component subunit alpha: AQ610_20240, AQ610_31290; 2-oxoisovalerate dehydrogenase E1 component subunit beta: AQ610_20245, AQ610_31285.
* Links 3-Methyl-1-hydroxybutyl-ThPP + Enzyme N6-(lipoyl)lysine and Thiamin diphosphate + [Dihydrolipoyllysine-residue (2-methylpropanoyl)transferase] S-(3-methylbutanoyl)dihydrolipoyllysine. 3-Methyl-1-hydroxybutyl-ThPP + Enzyme N6-(lipoyl)lysine <=> [Dihydrolipoyllysine-residue (2-methylpropanoyl)transferase] S-(3-methylbutanoyl)dihydrolipoyllysine + Thiamin diphosphate (R07602, EC 1.2.4.4). Catalysed by 2-oxoisovalerate dehydrogenase E1 component subunit alpha: AQ610_20240, AQ610_31290; 2-oxoisovalerate dehydrogenase E1 component subunit beta: AQ610_20245, AQ610_31285.
* Links Thiamin diphosphate + (S)-3-Methyl-2-oxopentanoic acid and 2-Methyl-1-hydroxybutyl-ThPP. (S)-3-Methyl-2-oxopentanoic acid + Thiamin diphosphate <=> 2-Methyl-1-hydroxybutyl-ThPP + CO2 (R07603, EC 1.2.4.4). Catalysed by 2-oxoisovalerate dehydrogenase E1 component subunit alpha: AQ610_20240, AQ610_31290; 2-oxoisovalerate dehydrogenase E1 component subunit beta: AQ610_20245, AQ610_31285.
* Links 2-Methyl-1-hydroxybutyl-ThPP + Enzyme N6-(lipoyl)lysine and Thiamin diphosphate + [Dihydrolipoyllysine-residue (2-methylpropanoyl)transferase] S-(2-methylbutanoyl)dihydrolipoyllysine. 2-Methyl-1-hydroxybutyl-ThPP + Enzyme N6-(lipoyl)lysine <=> [Dihydrolipoyllysine-residue (2-methylpropanoyl)transferase] S-(2-methylbutanoyl)dihydrolipoyllysine + Thiamin diphosphate (R07604, EC 1.2.4.4). Catalysed by 2-oxoisovalerate dehydrogenase E1 component subunit alpha: AQ610_20240, AQ610_31290; 2-oxoisovalerate dehydrogenase E1 component subunit beta: AQ610_20245, AQ610_31285.
* [Dihydrolipoyllysine-residue succinyltransferase] S-glutaryldihydrolipoyllysine => Enzyme N6-(dihydrolipoyl)lysine + Glutaryl-CoA. Glutaryl-CoA + Enzyme N6-(dihydrolipoyl)lysine <=> CoA + [Dihydrolipoyllysine-residue succinyltransferase] S-glutaryldihydrolipoyllysine (R02571, EC 2.3.1.61). Catalysed by 2-oxoglutarate dehydrogenase E2 component (dihydrolipoamide succinyltransferase): AQ610_10720.
* [Dihydrolipoyllysine-residue succinyltransferase] S-succinyldihydrolipoyllysine => Succinyl-CoA + Enzyme N6-(dihydrolipoyl)lysine. Succinyl-CoA + Enzyme N6-(dihydrolipoyl)lysine <=> CoA + [Dihydrolipoyllysine-residue succinyltransferase] S-succinyldihydrolipoyllysine (R02570, EC 2.3.1.61). Catalysed by 2-oxoglutarate dehydrogenase E2 component (dihydrolipoamide succinyltransferase): AQ610_10720.

Modules complete in this genome
* Glycine cleavage system (M00621)
* Pyruvate oxidation, pyruvate => acetyl-CoA (M00307)
* Lipoic acid biosynthesis, plants and bacteria, octanoyl-ACP => dihydrolipoyl-E2/H (M00881)
